Pathway: Atrazine degradation - Sulfitobacter sp. DSM 110093
KEGG pathway sulm00791
Organism: Sulfitobacter sp. DSM 110093 (Prokaryotes > Bacteria > Alphaproteobacteria > Rhodobacterales)
Genes are placed on KEGG's reference pathway by orthology. The organism may not use every step.
Only part of this genome's gene assignments is listed here.
Class: Metabolism > Xenobiotics biodegradation and metabolism

Reactions:
- Urea => CO2. Urea + H2O <=> CO2 + 2 Ammonia (R00131, EC 3.5.1.5). Catalysed by urease subunit alpha: ureC1 (DSM110093_04183); urease subunit gamma: ureA1 (DSM110093_04180).
- Urea => HCO3-. Urea + 2 H2O <=> HCO3- + 2 Ammonia (R13420, EC 3.5.1.5). Catalysed by urease subunit alpha: ureC1; urease subunit gamma: ureA1.
